Glycine, serine and threonine metabolism in Bacteroides thetaiotaomicron
Subsystem of Bacteroides_thetaiotaomicron_VPI-5482_SEED_model (Waschina/gapseqEval), a genome-scale metabolic model of Bacteroides thetaiotaomicron. It holds 19 reactions and 25 genes.
The model file names no subsystems; reactions are grouped by the subsystem or pathway that their identifiers have in BiGG, VMH, KEGG or MetaCyc, so a group may be only a fragment of its pathway.

- ATP + L-Aspartate ⇌ ADP + 4-Phospho-L-aspartate in the cytosol_0. ATP:L-aspartate 4-phosphotransferase (EC 2.7.2.4), encoded by fig|226186.12.peg.2463 or fig|226186.12.peg.1410 or fig|226186.12.peg.1952.
- NADPH + H+ + 4-Phospho-L-aspartate → NADP + Phosphate + L-Aspartate4-semialdehyde in the cytosol_0. L-Aspartate-4-semialdehyde:NADP+ oxidoreductase (phosphorylating) (EC 1.2.1.11), encoded by fig|226186.12.peg.3695 or fig|226186.12.peg.3695.
- NAD + L-Homoserine ⇌ NADH + H+ + L-Aspartate4-semialdehyde in the cytosol_0. L-Homoserine:NAD+ oxidoreductase (EC 1.1.1.3), encoded by fig|226186.12.peg.2463 or fig|226186.12.peg.2463.
- NADP + L-Homoserine ⇌ NADPH + H+ + L-Aspartate4-semialdehyde in the cytosol_0. L-Homoserine:NADP+ oxidoreductase (EC 1.1.1.3), encoded by fig|226186.12.peg.2463 or fig|226186.12.peg.2463.
- ATP + Glycerate ⇌ ADP + H+ + 3-Phosphoglycerate in the cytosol_0. ATP:(R)-glycerate 3-phosphotransferase (EC 2.7.1.31), encoded by fig|226186.12.peg.1469 or fig|226186.12.peg.4539.
- NAD + 3-Phosphoglycerate ⇌ NADH + H+ + 3-Phosphonooxypyruvate in the cytosol_0. 3-Phospho-D-glycerate:NAD+ 2-oxidoreductase (EC 1.1.1.95), encoded by fig|226186.12.peg.1174 or fig|226186.12.peg.1230.
- 2-Oxoglutarate + phosphoserine ⇌ L-Glutamate + 3-Phosphonooxypyruvate in the cytosol_0. 3-Phosphoserine:2-oxoglutarate aminotransferase (EC 2.6.1.52), encoded by fig|226186.12.peg.1175.
- H2O + phosphoserine → Phosphate + L-Serine in the cytosol_0. O phospho L serine phosphohydrolase (EC 3.1.3.3), encoded by fig|226186.12.peg.849.
- L-Serine → NH3 + Pyruvate in the cytosol_0. L-serine ammonia-lyase (EC 4.2.1.13, 4.3.1.17, 4.3.1.19), encoded by fig|226186.12.peg.4758 and fig|226186.12.peg.4758.
- H2O + Glycine + 5-10-Methylenetetrahydrofolate ⇌ L-Serine + Tetrahydrofolate in the cytosol_0. 5,10-Methylenetetrahydrofolate:glycine hydroxymethyltransferase (EC 2.1.2.1), encoded by fig|226186.12.peg.753.
- L-Serine + Indoleglycerol phosphate → H2O + L-Tryptophan + Glyceraldehyde3-phosphate in the cytosol_0. L serine hydro lyase adding 1 C indol 3 ylglycerol 3 phosphate L tryptophan and glyceraldehyde 3 phosphate forming (EC 4.2.1.20), encoded by fig|226186.12.peg.527 and fig|226186.12.peg.533.
- Tetrahydrofolate + S-Aminomethyldihydrolipoylprotein → NH3 + 5-10-Methylenetetrahydrofolate + Dihydrolipolprotein in the cytosol_0. S aminomethyldihydrolipoylprotein 6S tetrahydrofolate aminomethyltransferase ammonia forming (EC 2.1.2.10), encoded by (fig|226186.12.peg.2571 and fig|226186.12.peg.4664) or (fig|226186.12.peg.3428 or fig|226186.12.peg.2929).
- NAD + Dihydrolipolprotein ⇌ NADH + H+ + Lipoylprotein in the cytosol_0. dihydrolipoylprotein:NAD+ oxidoreductase (EC 1.8.1.4), encoded by fig|226186.12.peg.3248 or (fig|226186.12.peg.2571 and fig|226186.12.peg.1169) or (unknown gene and fig|226186.12.peg.2571 and unknown gene).
- Glycine + H+ + Lipoylprotein → CO2 + S-Aminomethyldihydrolipoylprotein in the cytosol_0. glycine lipoylprotein oxidoreductase decarboxylating and acceptor aminomethylating (EC 1.4.4.2), encoded by fig|226186.12.peg.1169.
- H2O + O-Phospho-L-homoserine → Phosphate + L-Threonine in the cytosol_0. O phospho L homoserine phosphate lyase adding waterL threonine forming (EC 4.2.3.1, 4.2.99.2), encoded by fig|226186.12.peg.2459.
- NAD + L-Threonine ⇌ NADH + H+ + L-2-Amino-acetoacetate in the cytosol_0. L-Threonine:NAD+ oxidoreductase (EC 1.1.1.103), encoded by fig|226186.12.peg.1405 or fig|226186.12.peg.1405.
- Acetyl-CoA + Glycine ⇌ CoA + L-2-Amino-acetoacetate in the cytosol_0. Acetyl CoA glycine C acetyltransferase (EC 2.3.1.29), encoded by fig|226186.12.peg.1406.
- L-Threonine ⇌ Glycine + Acetaldehyde in the cytosol_0. L threonine acetaldehyde lyase glycine forming (EC 4.1.2.5), encoded by fig|226186.12.peg.1863.
- Glycine + L-Arginine ⇌ Ornithine + Glycocyamine in the cytosol_0. L-Arginine:glycine amidinotransferase (EC 2.1.4.1), encoded by fig|226186.12.peg.1699.

Genes: fig|226186.12.peg.4758, fig|226186.12.peg.3248, fig|226186.12.peg.2571, fig|226186.12.peg.1169, fig|226186.12.peg.2463, fig|226186.12.peg.1410, fig|226186.12.peg.1952, fig|226186.12.peg.1469, fig|226186.12.peg.4539, fig|226186.12.peg.753, fig|226186.12.peg.3695, fig|226186.12.peg.1699, fig|226186.12.peg.849, fig|226186.12.peg.2459, fig|226186.12.peg.1174, fig|226186.12.peg.1230, fig|226186.12.peg.4664, fig|226186.12.peg.3428, fig|226186.12.peg.2929, fig|226186.12.peg.1405, fig|226186.12.peg.1863, fig|226186.12.peg.527, fig|226186.12.peg.533, fig|226186.12.peg.1406, fig|226186.12.peg.1175